Alternate Carbon, Ascorbate and Aldarate Metabolism in an organism or community that the file does not name
Subsystem of P2_B6 (Mvgnu/glyclact), a genome-scale metabolic model of an organism or community that the file does not name. It holds 3 reactions and 2 genes.
The model file names no subsystems; reactions are grouped by the subsystem or pathway that their identifiers have in BiGG, VMH, KEGG or MetaCyc, so a group may be only a fragment of its pathway.

1. 5 dehydro 4 deoxyglucarate dehydratase   decarboxylating (5DH4DGLCD)
   5-Dehydro-4-deoxy-D-glucarate + H+ -> 2 5 Dioxopentanoate + CO2 + H2O  (cytosol)
   Genes: PPNIJLAK_03545

2. Ketoglutarate semialdehyde dehydrogenase (DOPDH)
   2 5 Dioxopentanoate + H2O + Nicotinamide adenine dinucleotide phosphate <-> 2-Oxoglutarate + 2 H+ + Nicotinamide adenine dinucleotide phosphate - reduced  (cytosol)
   Genes: PPNIJLAK_03547

3. Galacturonate dehydrogenase (GALURDH)
   D-Galacturonate + H2O + Nicotinamide adenine dinucleotide <-> D-Galactarate + 2 H+ + Nicotinamide adenine dinucleotide - reduced  (cytosol)